One subsystem of carve_gram_Btheta (inestm28/BioinformaticsDissertation2022), a genome-scale metabolic model of an organism or community that the file does not name: 4 reactions and 5 genes.
The model file names no subsystems; reactions are grouped by the subsystem or pathway that their identifiers have in BiGG, VMH, KEGG or MetaCyc, so a group may be only a fragment of its pathway.

reaction | equation | compartment | EC | gene rule | PMID
Adenylate kinase (d form) | DAMP + DATP ⇌ 2 DADP | cytosol | - | WP_008760056.1 | -
ADPglucose diphosphatase | ADPglucose + H2O → AMP + D-Glucose 1-phosphate + 2 H+ | cytosol | 3.6.1.13, 3.6.1.21, 3.6.1.9 | - | -
Nucleoside-diphosphate kinase (ATP dIDP) | ATP + DIDP; 2'-deoxyinosine-5'-diphosphate(3-) ⇌ ADP + DITP(4-) | cytosol | 2.7.4.6 | WP_008760056.1 or WP_008760845.1 | -
Sulfate adenylyltransferase | ATP + H+ + Sulfate → Adenosine 5'-phosphosulfate + Diphosphate | cytosol | 2.7.7.4 | WP_011107257.1 or (WP_008760694.1 and WP_011107258.1) | -

Genes: WP_008760056.1, WP_008760845.1, WP_011107257.1, WP_008760694.1, WP_011107258.1

Subsystem: Nucleotides